Phosphotransferase system (PTS) - Corynebacterium glutamicum AR1
KEGG pathway cgq02060
Organism: Corynebacterium glutamicum AR1 (Prokaryotes > Bacteria > Actinomycetota > Corynebacterium)
Projected from a reference pathway through KEGG orthologs, so not all of it need apply to this organism.
Only part of this genome's gene assignments is listed here.
Class: Environmental Information Processing > Membrane transport

The phosphoenolpyruvate (PEP)-dependent phosphotransferase system (PTS) is a major mechanism used by bacteria for uptake of carbohydrates, particularly hexoses, hexitols, and disaccharides, where the source of energy is from PEP. The PTS consists of two general components, enzyme I (EI) and histidine phosphocarrier protein (HPr), and of membrane-bound sugar specific permeases (enzymes II). Each enzyme II (EII) complex consists of one or two hydrophobic integral membrane domains (domains C and D) and two hydrophilic domains (domains A and B). EII complexes may exist as distinct proteins or as a single multidomain protein. The PTS catalyzes the uptake of carbohydrates and their conversion into their respective phosphoesters during transport. There are four successive phosphoryl transfers in the PTS. Initial autophosphorylation of EI, using PEP as a substrate, is followed by transfer of the phosphoryl group from EI to HPr. EIIA catalyzes the self-phosphoryl transfer from HPr after which the phosphoryl group is transferred to histidine or cysteine residues of EIIB. The sugar is transported through the membrane-bound EIIC and is phosphorylated by the appropriate sugar-specific EIIB.

Interactions and regulation (reference wiring, genes placed by orthology)
  Key: -> activation, -| inhibition, => induced expression, =| repressed expression, --- binding, -+- dissociation, ..> indirect effect, -/- lost interaction, ... state change.
  CGLAR1_08955 [fruK]/CGLAR1_08970 [fruK] is linked to beta-D-Fructose 1,6-bisphosphate (relation type not given)
  Sucrose is linked to CGLAR1_12685 [scrA] (relation type not given)
  CGLAR1_12685 [scrA] is linked to Sucrose 6-phosphate (relation type not given)
  Ascorbate is linked to CGLAR1_14565 [ulaC] (relation type not given)
  CGLAR1_14565 [ulaC] is linked to L-Ascorbate 6-phosphate (relation type not given)

Genes
  CGLAR1_08955: fructose-1-phosphate kinase [K00882; EC 2.7.1.56]
  CGLAR1_08970: phosphofructokinase [K00882; EC 2.7.1.56]
  CGLAR1_08975: PTS lactose transporter subunit IIC [K02770; EC 2.7.1.202]
  CGLAR1_12685: PTS sucrose transporter subunit IIABC [K02810; EC 2.7.1.211]
  CGLAR1_14565: PTS sugar transporter [K02821; EC 2.7.1.194]
  CGLAR1_08960: phosphoenolpyruvate-protein phosphotransferase [K08483; EC 2.7.3.9]
